Tyrosine metabolism in an organism or community that the file does not name
Subsystem of XR_BF (itsamit/BovineGut), a genome-scale metabolic model of an organism or community that the file does not name. It holds 3 reactions and 3 genes.
The model file names no subsystems; reactions are grouped by the subsystem or pathway that their identifiers have in BiGG, VMH, KEGG or MetaCyc, so a group may be only a fragment of its pathway.

1. 3,4-Dihydroxyphenylethyleneglycol:NAD+ oxidoreductase (rxn03333_c0bf), EC 1.1.1.1
   3,4-Dihydroxyphenylethyleneglycol + NAD <=> 3,4-Dihydroxymandelaldehyde + NADH + H+  (c0bf)
   Genes: fig|6666666.1032887.peg.578 or fig|6666666.1032887.peg.3597

2. L tyrosine phenol lyase deaminating pyruvate forming (rxn00521_c0bf), EC 4.1.99.2
   H2O + L-Tyrosine => NH3 + Pyruvate + Phenol  (c0bf)
   Genes: unknown gene

3. S-Adenosyl-L-methionine:tyramine N-methyltransferase (rxn01717_c0pr), EC 2.1.1.27
   Tyramine + S-Adenosyl-L-methionine <=> N-Methyltyramine + S-Adenosyl-homocysteine + H+  (c0pr)
   Genes: fig|6666666.670881.peg.1148